Thiamine metabolism in Bartonella quintana str. Toulouse
Subsystem of 283165.4 (emmamglass/PATHGENN), a genome-scale metabolic model of Bartonella quintana str. Toulouse. It holds 9 reactions and 10 genes.
The model file names no subsystems; reactions are grouped by the subsystem or pathway that their identifiers have in BiGG, VMH, KEGG or MetaCyc, so a group may be only a fragment of its pathway.
Gene identifiers with a prefix, such as bqu:BQ13200, appear to be sequence matches in KEGG and can belong to other species.

1. Hydroxymethylpyrimidine Kinase (Phosphorylating), EC 2.7.1.49
   Toxopyrimidine + ATP <=> ADP + H+ + 4-Amino-5-phosphomethyl-2-methylpyrimidine  (cytosol)
   Genes: bqu:BQ13200 or bqu:BQ04060

2. Hydroxymethylpyrimidine Phosphokinase, EC 2.7.4.7
   4-Amino-5-phosphomethyl-2-methylpyrimidine + ATP <=> 4-Amino-2-methyl-5-diphosphomethylpyrimidine + ADP  (cytosol)
   Genes: bqu:BQ13200 or bqu:BQ04060

3. Tmp-Ppase, EC 2.5.1.3
   4-Methyl-5--2-phosphoethyl-thiazole + H+ + 4-Amino-2-methyl-5-diphosphomethylpyrimidine <=> PPi + Thiamine phosphate  (cytosol)
   Genes: bqu:BQ04070 or bqu:BQ11920

4. ATP:thiamin-phosphate phosphotransferase, EC 2.7.4.16
   Thiamine phosphate + ATP => ADP + TPP  (cytosol)
   Genes: dvn:HQ394_00345

5. Thiamine Pyrophosphokinase, EC 2.7.6.2
   Thiamin + ATP <=> TPP + AMP + H+  (cytosol)
   Genes: bqu:BQ12100

6. Thiamin Diphosphate Phosphohydrolase, EC 3.6.1.15
   H2O + TPP <=> Phosphate + H+ + Thiamine phosphate  (cytosol)
   Genes: psuu:Psuf_007680

7. Rxnqt-4191.D, EC 3.1.3.-, 3.1.3.100, 3.1.3.2
   H2O + Thiamine phosphate => Phosphate + H+ + Thiamin  (cytosol)
   Genes: psuu:Psuf_007680

8. glycine oxidase, EC 1.4.3.19
   Glycine => Iminoglycine + 2 H+  (cytosol)
   Genes: rhi:NGR_b02920 or bqu:BQ04100

9. 1-Deoxy-D-Xylulose-5-Phosphate Synthase, EC 2.2.1.7
   Pyruvate + H+ + Glyceraldehyde3-phosphate => CO2 + 1-deoxy-D-xylulose5-phosphate  (cytosol)
   Genes: bqu:BQ03540

Genes: bqu:BQ12100, dvn:HQ394_00345, bqu:BQ13200, bqu:BQ04060, rhi:NGR_b02920, bqu:BQ04100, psuu:Psuf_007680, bqu:BQ03540, bqu:BQ04070, bqu:BQ11920